Bacillus_subtilis_subsp._subtilis_str._168_SEED_model (yw595/SEED): Reactions with no subsystem (part 2 of 5)
Organism: Bacillus subtilis subsp. subtilis str. 168
808 reactions and 519 genes.

159. sodium transport out via ABC system, EC 3.6.3.7, 7.2.2.1, 7.2.2.3
   H2O [cytosol] + ATP [cytosol] + Na+_Na [cytosol] => ADP [cytosol] + Phosphate [cytosol] + H+ [cytosol] + Na+_Na [extracellular]
   Genes: peg.276 and peg.277

160. malate-H+/Na+-lactate antiporter
   2 H+ [extracellular] + L-Malate [extracellular] + L-Lactate [cytosol] + Na+_Na [cytosol] <=> 2 H+ [cytosol] + L-Malate [cytosol] + L-Lactate [extracellular] + Na+_Na [extracellular]
   Genes: (peg.2361) or (peg.3161)

161. Na+/malate symporter
   L-Malate [extracellular] + Na+_Na [extracellular] <=> L-Malate [cytosol] + Na+_Na [cytosol]
   Genes: (peg.2361) or (peg.3161) or (peg.757)

162. L-malate transport in via proton symport, EC 2.A.56.-.-
   H+ [extracellular] + L-Malate [extracellular] <=> H+ [cytosol] + L-Malate [cytosol]
   Genes: (peg.3882) or (peg.447) or (peg.757)

163. Na+ lactate / malate H+ antiporter
   H+ [cytosol] + L-Malate [cytosol] + D-Lactate [extracellular] + Na+_Na [extracellular] <=> H+ [extracellular] + L-Malate [extracellular] + D-Lactate [cytosol] + Na+_Na [cytosol]
   Genes: (peg.2361) or (peg.3161)

164. Proton sodium antiport
   H+ [cytosol] + Na+_Na [extracellular] <=> H+ [extracellular] + Na+_Na [cytosol]
   Genes: (peg.1165 and peg.968) or (peg.3163 and peg.3164 and peg.3165 and peg.3166 and peg.3167 and peg.3168 and peg.3169) or (peg.3348) or (peg.985)

165. Na+:proline symport
   L-Proline [extracellular] + Na+_Na [extracellular] <=> L-Proline [cytosol] + Na+_Na [cytosol]
   Genes: (peg.323) or (peg.667)

166. L-lactate reversible transport via proton symport
   H+ [extracellular] + L-Lactate [extracellular] <=> H+ [cytosol] + L-Lactate [cytosol]
   Genes: (peg.307) or (peg.3425)

167. UDP-N-acetylmuramate:L-alanine ligase (ADP-forming), EC 6.3.2.8
   ATP + L-Alanine + UDP-MurNAc => ADP + Phosphate + H+ + UDP-N-acetylmuramoyl-L-alanine  (cytosol)
   Genes: peg.2982

168. UDP-N-acetylmuramoyl-L-alanine:D-glutamate ligase(ADP-forming), EC 6.3.2.9
   ATP + D-Glutamate + UDP-N-acetylmuramoyl-L-alanine => ADP + Phosphate + H+ + UDP-N-acetylmuramoyl-L-alanyl-D-glutamate  (cytosol)
   Genes: peg.1522

169. aminopeptidase, EC 3.4.13.18
   H2O + Ala-Leu <=> L-Alanine + L-Leucine  (cytosol)
   Genes: (peg.138) or (peg.2450) or (peg.3211) or (peg.769)

170. aminopeptidase, EC 3.4.13.18
   H2O + ala-L-asp-L <=> L-Alanine + L-Aspartate  (cytosol)
   Genes: (peg.138) or (peg.2450) or (peg.3211) or (peg.769)

171. Aspartate-H+ symport
   L-Aspartate [extracellular] + H+ [extracellular] <=> L-Aspartate [cytosol] + H+ [cytosol]
   Genes: peg.235

172. L-Aspartic acid:oxygen oxidoreductase (deaminating), EC 1.4.3.2
   H2O + O2 + L-Aspartate => NH3 + H2O2 + Oxaloacetate  (cytosol)
   Genes: peg.2790

173. Branched chain amino acid:H+ symporter (Leucine)
   H+ [extracellular] + L-Leucine [extracellular] <=> H+ [cytosol] + L-Leucine [cytosol]
   Genes: (peg.2671 and peg.2672 and peg.2673) or (peg.2963)

174. L-methionine:oxidized-thioredoxin S-oxidoreductase, EC 1.8.4.13
   H2O + L-Methionine + trdox <=> L-Methionine S-oxide + trdrd  (cytosol)
   Genes: peg.2175

175. 2'-Deoxycytidine diphosphate:oxidized-thioredoxin 2'-oxidoreductase, EC 1.17.4.1
   CDP + trdrd => H2O + dCDP + trdox  (cytosol)
   Genes: (peg.1741 and peg.1742 and peg.1743) or (peg.2009 and peg.2010 and peg.2011 and peg.2012)

176. Ribonucleotide reductase: GDP, EC 1.17.4.1
   GDP + trdrd => H2O + dGDP + trdox  (cytosol)
   Genes: (peg.1741 and peg.1742 and peg.1743) or (peg.2009 and peg.2010 and peg.2011 and peg.2012)

177. Ribonucleotide reductase: ADP, EC 1.17.4.1
   ADP + trdrd => H2O + dADP + trdox  (cytosol)
   Genes: (peg.1741 and peg.1742 and peg.1743) or (peg.2009 and peg.2010 and peg.2011 and peg.2012)

178. 2'-Deoxyuridine 5'-diphosphate:oxidized-thioredoxin, EC 1.17.4.1
   UDP + trdrd => H2O + dUDP + trdox  (cytosol)
   Genes: (peg.1741 and peg.1742 and peg.1743) or (peg.2009 and peg.2010 and peg.2011 and peg.2012)

179. hydrogen peroxide reductase (thioredoxin), EC 1.11.1.-
   H2O2 + trdrd => 2 H2O + trdox  (cytosol)
   Genes: (peg.2007 and peg.2152) or (peg.2007 and peg.2853) or (peg.2007 and peg.3282) or (peg.2007 and peg.455) or (peg.2007 and peg.551)

180. 5-Methyltetrahydrofolate:L-homocysteine S-methyltransferase, EC 2.1.1.14
   Homocysteine + 5-Methyltetrahydrofolate <=> L-Methionine + Tetrahydrofolate  (cytosol)
   Genes: GAPFILLING

181. thiazole phosphate synthesis
   ATP + L-Tyrosine + L-Cysteine + 1-deoxy-D-xylulose5-phosphate => H2O + CO2 + PPi + AMP + L-Alanine + 4-Methyl-5--2-phosphoethyl-thiazole + 4-Hydroxy-benzylalcohol  (cytosol)
   Genes: peg.1169 and peg.1170 and peg.1171 and peg.3274

182. transport of 4-hydroxybenzyl alcohol [extraorganism-cytosol](passive)
   4-Hydroxy-benzylalcohol [extracellular] <=> 4-Hydroxy-benzylalcohol [cytosol]
   Genes: GAPFILLING

183. HISt2
   H+ [extracellular] + L-Histidine [extracellular] <=> H+ [cytosol] + L-Histidine [cytosol]
   Genes: peg.3944

184. NADH dehydrogenase (menaquinone-8 & 0 protons), EC 1.6.5.3
   NADH + H+ + Menaquinone 8 => NAD + Menaquinol 8  (cytosol)
   Genes: (peg.1230) or (peg.183) or (peg.3216) or (peg.3226)

185. cytochrome oxidase bd (menaquinol-8: 2 protons)
   0.5 O2 [cytosol] + 2 H+ [cytosol] + Menaquinol 8 [cytosol] => H2O [cytosol] + 2 H+ [extracellular] + Menaquinone 8 [cytosol]
   Genes: (peg.2848) or (peg.3074) or (peg.3880 and peg.3881)

186. Nitrate reductase (Menaquinol-8)
   2 H+ [cytosol] + Nitrate [cytosol] + Menaquinol 8 [cytosol] <=> H2O [cytosol] + 2 H+ [extracellular] + Nitrite [cytosol] + Menaquinone 8 [cytosol]
   Genes: (peg.331 and peg.332 and peg.333) or (peg.3732 and peg.3733 and peg.3734 and peg.3735)

187. ammonium-hydroxide:NAD(P)+ oxidoreductase, EC 1.7.1.4
   3 NADPH + 5 H+ + Nitrite => 2 H2O + 3 NADP + NH3  (cytosol)
   Genes: peg.330 and peg.331 and peg.333

188. ammonium-hydroxide:NADP+ oxidoreductase, EC 1.7.1.4
   3 NADH + 5 H+ + Nitrite => 2 H2O + 3 NAD + NH3  (cytosol)
   Genes: peg.330 and peg.331 and peg.332 and peg.333

189. Nitrate reductase (Ubiquinol-8), EC 1.7.99.4
   2 H+ [cytosol] + Nitrate [cytosol] + Ubiquinol-8 [cytosol] <=> H2O [cytosol] + 2 H+ [extracellular] + Nitrite [cytosol] + Ubiquinone-8 [cytosol]
   Genes: (peg.332) or (peg.3732 and peg.3733 and peg.3734 and peg.3735)

190. nitrite transport in via proton symport
   H+ [extracellular] + Nitrite [extracellular] <=> H+ [cytosol] + Nitrite [cytosol]
   Genes: (peg.334) or (peg.3739) or (peg.3811)

191. Glycolate oxidase
   Glycolate + Menaquinone 8 => Glyoxalate + Menaquinol 8  (cytosol)
   Genes: peg.2871

192. glycerol-3-phosphate dehydrogenase (menaquinone-8), EC 1.1.99.5
   Glycerol-3-phosphate + Menaquinone 8 => Glycerone-phosphate + Menaquinol 8  (cytosol)
   Genes: peg.930

193. dihydroorotic acid (menaquinone-8), EC 1.3.3.1
   S-Dihydroorotate + Menaquinone 8 => Orotate + Menaquinol 8  (cytosol)
   Genes: peg.1555 and peg.1556

194. Orotidine-5'-phosphate:pyrophosphate phosphoribosyltransferase, EC 2.4.2.10
   PRPP + Orotate => PPi + Orotidylic acid  (cytosol)
   Genes: peg.1558

195. Orotidine-5'-phosphate carboxy-lyase, EC 4.1.1.23
   H+ + Orotidylic acid => CO2 + UMP  (cytosol)
   Genes: peg.1557

196. (R)-3-Hydroxybutanoate:NAD+ oxidoreductase, EC 1.1.1.30
   NAD + (R)-3-Hydroxybutanoate <=> NADH + H+ + Acetoacetate  (cytosol)
   Genes: peg.3902

197. Acetoacetate:CoA ligase (AMP-forming), EC 6.2.1.16
   ATP + CoA + H+ + Acetoacetate => PPi + AMP + Acetoacetyl-CoA  (cytosol)
   Genes: peg.1829

198. Glucose-phosphotransferase (PTS) system
   D-Glucose [extracellular] + Phosphoenolpyruvate [cytosol] <=> Pyruvate [cytosol] + D-glucose-6-phosphate [cytosol]
   Genes: (peg.2228 and peg.1392 and peg.1393) or (peg.820 and peg.1392 and peg.1393) or (peg.1391)

199. D-fructose transport via PEP:Pyr PTS
   Phosphoenolpyruvate [cytosol] + D-Fructose [extracellular] <=> Pyruvate [cytosol] + D-fructose-1-phosphate [cytosol]
   Genes: (peg.1442 and peg.1392 and peg.1393) or (peg.2707 and peg.2708 and peg.2709 and peg.2710 and peg.1392 and peg.1393)

200. D-Amino acid dehydrogenase, EC 1.4.99.1
   H2O + FAD + D-Alanine <=> NH3 + Pyruvate + FADH2  (cytosol)
   Genes: peg.3269

201. N-Acetyl-D-glucosamine transport via PEP:Pyr PTS
   Phosphoenolpyruvate [cytosol] + N-Acetyl-D-glucosamine [extracellular] <=> Pyruvate [cytosol] + N-Acetyl-D-glucosamine 6-phosphate [cytosol]
   Genes: peg.770 and peg.1392 and peg.1393

202. salicin transport via PEP:Pyr PTS
   Phosphoenolpyruvate [cytosol] + Salicin [extracellular] <=> Pyruvate [cytosol] + Salicin-6P [cytosol]
   Genes: peg.3932

203. trehalose transport via PEP:Pyr PTS, EC 2.7.1.69
   Phosphoenolpyruvate [cytosol] + TRHL [extracellular] <=> Pyruvate [cytosol] + Trehalose 6-phosphate [cytosol]
   Genes: peg.780 and peg.1392 and peg.1393

204. D-mannose transport via PEP:Pyr PTS
   Phosphoenolpyruvate [cytosol] + D-Mannose [extracellular] <=> Pyruvate [cytosol] + D-mannose-6-phosphate [cytosol]
   Genes: peg.1202 and peg.1392 and peg.1393

205. sucrose transport via PEP:Pyr PTS
   Phosphoenolpyruvate [cytosol] + Sucrose [extracellular] <=> Pyruvate [cytosol] + 6-Phosphosucrose [cytosol]
   Genes: peg.3810 and peg.1392 and peg.1393

206. mannitol transport via PEP:Pyr PTS
   Phosphoenolpyruvate [cytosol] + D-Mannitol [extracellular] <=> Pyruvate [cytosol] + D-mannitol-1-phosphate [cytosol]
   Genes: peg.399 and peg.1392 and peg.1393

207. maltose transport via PEP:Pyr PTS
   Phosphoenolpyruvate [cytosol] + Maltose [extracellular] <=> Pyruvate [cytosol] + maltose-6-phosphate [cytosol]
   Genes: peg.820 and peg.1392 and peg.1393

208. arbutin transport via PEP:Pyr PTS
   Phosphoenolpyruvate [cytosol] + Ursin [extracellular] <=> Pyruvate [cytosol] + Arbutin-6P [cytosol]
   Genes: peg.3932

209. Galactitol transport via PEP:Pyr PTS
   Phosphoenolpyruvate [cytosol] + Dulcose [extracellular] <=> Pyruvate [cytosol] + Galactitol 1-phosphate [cytosol]
   Genes: peg.1392 and peg.1393

210. Fructose transport via PEP:Pyr PTS (f6p generating)
   Phosphoenolpyruvate [cytosol] + D-Fructose [extracellular] <=> Pyruvate [cytosol] + D-fructose-6-phosphate [cytosol]
   Genes: peg.1392 and peg.1393

211. N-acetyl-D-mannosamine transport via PTS
   Phosphoenolpyruvate [cytosol] + N-Acetyl-D-mannosamine [extracellular] <=> Pyruvate [cytosol] + N-Acetylmannosamine 6-phosphate [cytosol]
   Genes: peg.1392 and peg.1393

212. D-sorbitol transport via PEP:Pyr PTS
   Phosphoenolpyruvate [cytosol] + Sorbitol [extracellular] <=> Pyruvate [cytosol] + Sorbitol 6-phosphate [cytosol]
   Genes: peg.1392 and peg.1393

213. rxn03644, EC 5.-.-.-
   D-arabino-6-Phospho-hex-3-ulose <=> D-fructose-6-phosphate  (cytosol)
   Genes: peg.346

214. Arbutin 6-phosphate glucohydrolase, EC 3.2.1.86
   H2O + Arbutin-6P <=> D-glucose-6-phosphate + Quinol  (cytosol)
   Genes: (peg.342) or (peg.3861) or (peg.3931) or (peg.4017)

215. alpha-D-Glucose 6-phosphate ketol-isomerase, EC 5.1.3.15
   D-glucose-6-phosphate <=> beta-D-Glucose 6-phosphate  (cytosol)
   Genes: peg.3138

216. Salicin 6-phosphate glucohydrolase, EC 3.2.1.86
   H2O + Salicin-6P <=> D-glucose-6-phosphate + Saligenin  (cytosol)
   Genes: (peg.342) or (peg.3861) or (peg.3931) or (peg.4017)

217. 6-Phospho-beta-D-glucosyl-(1,4)-D-gluxose glucohydrolase, EC 3.2.1.86
   H2O + cellobiose 6-phoshate <=> D-Glucose + D-glucose-6-phosphate  (cytosol)
   Genes: (peg.342) or (peg.3861) or (peg.3931) or (peg.4017)

218. Isomaltose 6-alpha-D-glucanohydrolase, EC 3.2.1.10
   H2O + Brachiose <=> 2 D-Glucose  (cytosol)
   Genes: peg.285

219. Maltodextrin glucosidase (maltopentaose)
   H2O + Maltopentaose <=> D-Glucose + Maltotetraose  (cytosol)
   Genes: peg.285

220. glucose/mannose:H+ permease
   D-Glucose [extracellular] + H+ [cytosol] + D-Mannose [cytosol] <=> D-Glucose [cytosol] + H+ [extracellular] + D-Mannose [extracellular]
   Genes: peg.1052

221. beta-glucosidase (methyl-alpha-D-glucoside), EC 3.2.1.21
   H2O + alpha-Methyl-D-glucoside <=> D-Glucose + Methanol  (cytosol)
   Genes: (peg.342) or (peg.3931) or (peg.584)

222. xylose isomerase, EC 5.3.1.5
   D-Glucose <=> D-Fructose  (cytosol)
   Genes: peg.1764

223. alpha-D-Glucoside glucohydrolase, EC 3.2.1.20
   H2O + Sucrose <=> D-Glucose + D-Fructose  (cytosol)
   Genes: peg.285

224. Maltodextrin glucosidase (maltotriose), EC 2.4.1.8, 3.2.1.20
   H2O + Amylotriose <=> D-Glucose + Maltose  (cytosol)
   Genes: peg.285

225. Maltodextrin glucosidase (maltoheptaose)
   H2O + Maltoheptaose <=> D-Glucose + Maltohexaose  (cytosol)
   Genes: peg.285

226. Maltodextrin glucosidase (maltohexaose)
   H2O + Maltohexaose <=> D-Glucose + Maltopentaose  (cytosol)
   Genes: peg.285

227. 1,4-beta-D-Glucan glucohydrolase, EC 3.2.1.74
   H2O + CELB <=> 2 D-Glucose  (cytosol)
   Genes: (peg.342) or (peg.3931) or (peg.584)

228. alpha,alpha-Trehalose:orthophosphate beta-D-glucosyltransferase, EC 2.4.1.64
   Phosphate + H+ + TRHL <=> D-Glucose + beta-D-Glucose 1-phosphate  (cytosol)
   Genes: peg.3463

229. beta-glucosidase, EC 3.2.1.21
   H2O + beta-Methylglucoside <=> D-Glucose + Methanol  (cytosol)
   Genes: (peg.342) or (peg.3931) or (peg.584)

230. Maltodextrin glucosidase (maltotetraose)
   H2O + Maltotetraose <=> D-Glucose + Amylotriose  (cytosol)
   Genes: peg.285

231. D-glucose transport in via proton symport
   D-Glucose [extracellular] + H+ [extracellular] <=> D-Glucose [cytosol] + H+ [cytosol]
   Genes: peg.1052

232. Sucrose:orthophosphate alpha-D-glucosyltransferase, EC 2.4.1.7
   Phosphate + H+ + Sucrose <=> D-Fructose + Glucose-1-phosphate  (cytosol)
   Genes: GAPFILLING

233. CTP:D-glucose-1-phosphate cytidylyltransferase, EC 2.7.7.33
   CTP + Glucose-1-phosphate <=> PPi + CDP-glucose  (cytosol)
   Genes: peg.727

234. CDPglucose 4,6-hydro-lyase, EC 4.2.1.45
   CDP-glucose => H2O + CDP-4-dehydro-6-deoxy-D-glucose  (cytosol)
   Genes: peg.728

235. cpd00155 phosphorylase
   Phosphate + H+ + Glycogen <=> Glucose-1-phosphate + glycogen(n-1)  (cytosol)
   Genes: peg.3097

236. glycogen synthase (ADPGlc), EC 2.4.1.21
   ADPglucose + glycogen(n-1) <=> ADP + Glycogen  (cytosol)
   Genes: peg.3098

237. D-mannose transport in via proton symport
   H+ [extracellular] + D-Mannose [extracellular] <=> H+ [cytosol] + D-Mannose [cytosol]
   Genes: peg.1052

238. Phosphatidylglycerol synthase (n-C12:0), EC 2.7.8.5
   Glycerol-3-phosphate + CDP-1,2-didodecanoylglycerol <=> CMP + Phosphatidylglycerophosphate didodecanoyl  (cytosol)
   Genes: peg.1695

239. anteisoheptadecanoyl-glycerol-3-phosphate O-acyltransferase, EC 2.3.1.15
   Glycerol-3-phosphate + fa12coa => CoA + 1-anteisoheptadecanoyl-sn-glycerol 3-phosphate  (cytosol)
   Genes: peg.1591 and peg.1810

240. anteisoheptadecanoyl-1-acylglycerol-3-phosphate O-acyltransferase, EC 2.3.1.51
   fa12coa + 1-anteisoheptadecanoyl-sn-glycerol 3-phosphate => CoA + 1,2-dianteisoheptadecanoyl-sn-glycerol 3-phosphate  (cytosol)
   Genes: peg.954

241. anteisoheptadecanoyl-phosphatidate cytidylyltransferase, EC 2.7.7.41
   CTP + 1,2-dianteisoheptadecanoyl-sn-glycerol 3-phosphate <=> PPi + CDP-1,2-dianteisoheptadecanoylglycerol  (cytosol)
   Genes: peg.1657

242. anteisoheptadecanoyl-CDPdiacylglycerol-serine O-phosphatidyltransferase, EC 2.7.8.8
   L-Serine + CDP-1,2-dianteisoheptadecanoylglycerol => CMP + H+ + Dianteisoheptadecanoylphosphatidylserine  (cytosol)
   Genes: peg.228

243. anteisoheptadecanoyl-phosphatidylserine decarboxylase, EC 4.1.1.65
   2 H+ + Dianteisoheptadecanoylphosphatidylserine <=> CO2 + Dianteisoheptadecanoylphosphatidylethanolamine  (cytosol)
   Genes: peg.230

244. anteisoheptadecanoyl-CDPdiacylglycerol:sn-glycerol-3-phosphate 3-phosphatidyltransferase, EC 2.7.8.5
   Glycerol-3-phosphate + CDP-1,2-dianteisoheptadecanoylglycerol <=> CMP + Dianteisoheptadecanoylphosphatidylglycerophosphate  (cytosol)
   Genes: peg.1695

245. anteisoheptadecanoyl-Phosphatidylglycerophosphate phosphohydrolase, EC 3.1.3.27
   H2O + Dianteisoheptadecanoylphosphatidylglycerophosphate => Phosphate + H+ + Dianteisoheptadecanoylphosphatidylglycerol  (cytosol)
   Genes: INITIALGAPFILLING

246. anteisoheptadecanoyl-cardiolipin synthase
   2 Dianteisoheptadecanoylphosphatidylglycerol <=> Glycerol + Anteisoheptadecanoylcardiolipin (B. subtilis)  (cytosol)
   Genes: (peg.3666) or (peg.3731)

247. anteisopentadecanoyl-cardiolipin synthase
   2 Dianteisopentadecanoylphosphatidylglycerol <=> Glycerol + Anteisopentadecanoylcardiolipin (B. subtilis)  (cytosol)
   Genes: (peg.3666) or (peg.3731)

248. stearoyl-cardiolipin synthase
   2 Phosphatidylglycerol dioctadecanoyl <=> Glycerol + Stearoylcardiolipin (B. subtilis)  (cytosol)
   Genes: (peg.3666) or (peg.3731)

249. glycerol transport in/out via diffusion reversible
   Glycerol [cytosol] <=> Glycerol [extracellular]
   Genes: peg.928

250. myristoyl-cardiolipin synthase
   2 Phosphatidylglycerol ditetradecanoyl <=> Glycerol + Myristoylcardiolipin (B. subtilis)  (cytosol)
   Genes: (peg.3666) or (peg.3731)

251. anteisoheptadecanoyl-Diacylglycerol kinase, EC 2.7.1.107
   ATP + 1,2-Dianteisoheptadecanoyl-sn-glycerol <=> ADP + 1,2-dianteisoheptadecanoyl-sn-glycerol 3-phosphate  (cytosol)
   Genes: peg.2534

252. Lysophospholipase L1 (2-acylglycerophosphotidate, n-C12:0) (periplasm), EC 3.1.1.5
   H2O + 1-dodecanoyl-sn-glycerol 3-phosphate <=> H+ + Glycerol-3-phosphate + ddca  (cytosol)
   Genes: peg.3054

253. Lysophospholipase L2 (2-acylglycerophosphotidate, n-C18:0), EC 3.1.1.5
   H2O + 2-octadecanoyl-sn-glycerol 3-phosphate <=> H+ + Glycerol-3-phosphate + ocdca  (cytosol)
   Genes: peg.3054

254. myristoyl-glycerol-3-phosphate O-acyltransferase, EC 2.3.1.15
   Glycerol-3-phosphate + Myristoyl-CoA => CoA + 1-tetradecanoyl-sn-glycerol 3-phosphate  (cytosol)
   Genes: peg.1591 and peg.1810

255. myristoyl-1-acylglycerol-3-phosphate O-acyltransferase, EC 2.3.1.51
   Myristoyl-CoA + 1-tetradecanoyl-sn-glycerol 3-phosphate => CoA + 1,2-ditetradecanoyl-sn-glycerol 3-phosphate  (cytosol)
   Genes: peg.954

256. CDP-diacylglycerol synthetase (n-C14:0), EC 2.7.7.41
   CTP + 1,2-ditetradecanoyl-sn-glycerol 3-phosphate <=> PPi + CDP-1,2-ditetradecanoylglycerol  (cytosol)
   Genes: peg.1657

257. Phosphatidylserine syntase (n-C14:0), EC 2.7.8.8
   L-Serine + CDP-1,2-ditetradecanoylglycerol => CMP + H+ + phosphatidylserine ditetradecanoyl  (cytosol)
   Genes: peg.228

258. Phosphatidylserine decarboxylase (n-C14:0), EC 4.1.1.65
   2 H+ + phosphatidylserine ditetradecanoyl <=> CO2 + phosphatidylethanolamine ditetradecanoyl  (cytosol)
   Genes: peg.230

259. Phosphatidylglycerol synthase (n-C14:0), EC 2.7.8.5
   Glycerol-3-phosphate + CDP-1,2-ditetradecanoylglycerol <=> CMP + Phosphatidylglycerophosphate ditetradecanoyl  (cytosol)
   Genes: peg.1695

260. diacylglycerol kinase (n-C14:0), EC 2.7.1.107
   ATP + 1,2-Diacyl-sn-glycerol ditetradecanoyl <=> ADP + 1,2-ditetradecanoyl-sn-glycerol 3-phosphate  (cytosol)
   Genes: peg.2534

261. Lysophospholipase L1 (2-acylglycerophosphotidate, n-C14:0) (periplasm), EC 3.1.1.5
   H2O + 1-tetradecanoyl-sn-glycerol 3-phosphate <=> H+ + Glycerol-3-phosphate + Myristic acid  (cytosol)
   Genes: peg.3054

262. glycerol-3-phosphate acyltransferase (C16:0), EC 2.3.1.15
   Glycerol-3-phosphate + Palmitoyl-ACP => ACP + 1-hexadecanoyl-sn-glycerol 3-phosphate  (cytosol)
   Genes: peg.1591 and peg.1810

263. 13-methyl-tetra-decanoyl-ACP:[acyl-carrier-protein] transferase, EC 2.3.1.0
   CoA + 13-methyl-tetra-decanoyl-ACP <=> fa3coa + ACP  (cytosol)
   Genes: (peg.1592) or (peg.1714)

264. 12-methyl-tetra-decanoyl-ACP:[acyl-carrier-protein] transferase, EC 2.3.1.0
   CoA + 12-methyl-tetra-decanoyl-ACP <=> fa4coa + ACP  (cytosol)
   Genes: (peg.1592) or (peg.1714)

265. anteisopentadecanoyl-glycerol-3-phosphate O-acyltransferase, EC 2.3.1.15
   Glycerol-3-phosphate + fa4coa => CoA + 1-anteisopentadecanoyl-sn-glycerol 3-phosphate  (cytosol)
   Genes: peg.1591 and peg.1810

266. anteisopentadecanoyl-1-acylglycerol-3-phosphate O-acyltransferase, EC 2.3.1.51
   fa4coa + 1-anteisopentadecanoyl-sn-glycerol 3-phosphate => CoA + 1,2-dianteisopentadecanoyl-sn-glycerol 3-phosphate  (cytosol)
   Genes: peg.954

267. anteisopentadecanoyl-Diacylglycerol kinase, EC 2.7.1.107
   ATP + 1,2-Dianteisopentadecanoyl-sn-glycerol <=> ADP + 1,2-dianteisopentadecanoyl-sn-glycerol 3-phosphate  (cytosol)
   Genes: peg.2534

268. anteisopentadecanoyl-phosphatidate cytidylyltransferase, EC 2.7.7.41
   CTP + 1,2-dianteisopentadecanoyl-sn-glycerol 3-phosphate <=> PPi + CDP-1,2-dianteisopentadecanoylglycerol  (cytosol)
   Genes: peg.1657

269. anteisopentadecanoyl-CDPdiacylglycerol-serine O-phosphatidyltransferase, EC 2.7.8.8
   L-Serine + CDP-1,2-dianteisopentadecanoylglycerol => CMP + H+ + Dianteisopentadecanoylphosphatidylserine  (cytosol)
   Genes: peg.228

270. anteisopentadecanoyl-phosphatidylserine decarboxylase, EC 4.1.1.65
   2 H+ + Dianteisopentadecanoylphosphatidylserine <=> CO2 + Dianteisopentadecanoylphosphatidylethanolamine  (cytosol)
   Genes: peg.230

271. anteisopentadecanoyl-CDPdiacylglycerol:sn-glycerol-3-phosphate 3-phosphatidyltransferase, EC 2.7.8.5
   Glycerol-3-phosphate + CDP-1,2-dianteisopentadecanoylglycerol <=> CMP + Dianteisopentadecanoylphosphatidylglycerophosphate  (cytosol)
   Genes: peg.1695

272. 2-methylbutanoyl-CoA:[acyl-carrier-protein] transferase, EC 2.3.1.0
   2-Methylbutyryl-CoA + ACP <=> CoA + 2-methylbutyryl-ACP  (cytosol)
   Genes: (peg.1592) or (peg.1714)

273. 4-methyl-3-oxo-hexanoyl-ACP:malonyl-[acyl-carrier-protein] C-acyltransferase (decarboxylating), EC 2.3.1.0
   H+ + Malonyl-acyl-carrierprotein- + 2-methylbutyryl-ACP => CO2 + ACP + 4-methyl-3-oxo-hexanoyl-ACP  (cytosol)
   Genes: peg.1134 and peg.1135

274. tetradecanoyl-ACP:[acyl-carrier-protein] transferase, EC 2.3.1.1
   CoA + Myristoyl-ACP <=> Myristoyl-CoA + ACP  (cytosol)
   Genes: (peg.1592) or (peg.1714)

275. 14-methyl-hexa-decanoyl-ACP:[acyl-carrier-protein] transferase, EC 2.3.1.0
   CoA + 14-methyl-hexa-decanoyl-ACP <=> fa12coa + ACP  (cytosol)
   Genes: (peg.1592) or (peg.1714)

276. 15-methyl-hexa-decanoyl-ACP:[acyl-carrier-protein] transferase, EC 2.3.1.0
   CoA + 15-methyl-hexa-decanoyl-ACP <=> fa11coa + ACP  (cytosol)
   Genes: (peg.1592) or (peg.1714)

277. isoheptadecanoyl-1-acylglycerol-3-phosphate O-acyltransferase, EC 2.3.1.51
   fa11coa + 1-isoheptadecanoyl-sn-glycerol 3-phosphate => CoA + 1,2-diisoheptadecanoyl-sn-glycerol 3-phosphate  (cytosol)
   Genes: peg.954

278. isoheptadecanoyl-Diacylglycerol kinase, EC 2.7.1.107
   ATP + 1,2-Diisoheptadecanoyl-sn-glycerol <=> ADP + 1,2-diisoheptadecanoyl-sn-glycerol 3-phosphate  (cytosol)
   Genes: peg.2534

279. isoheptadecanoyl-phosphatidate cytidylyltransferase, EC 2.7.7.41
   CTP + 1,2-diisoheptadecanoyl-sn-glycerol 3-phosphate <=> PPi + CDP-1,2-diisoheptadecanoylglycerol  (cytosol)
   Genes: peg.1657

280. isoheptadecanoyl-CDPdiacylglycerol-serine O-phosphatidyltransferase, EC 2.7.8.8
   L-Serine + CDP-1,2-diisoheptadecanoylglycerol => CMP + H+ + Diisoheptadecanoylphosphatidylserine  (cytosol)
   Genes: peg.228

281. isoheptadecanoyl-phosphatidylserine decarboxylase, EC 4.1.1.65
   2 H+ + Diisoheptadecanoylphosphatidylserine <=> CO2 + Diisoheptadecanoylphosphatidylethanolamine  (cytosol)
   Genes: peg.230

282. isoheptadecanoyl-glycerol-3-phosphate O-acyltransferase, EC 2.3.1.15
   Glycerol-3-phosphate + fa11coa => CoA + 1-isoheptadecanoyl-sn-glycerol 3-phosphate  (cytosol)
   Genes: peg.1591 and peg.1810

283. stearyl-ACP:[acyl-carrier-protein] transferase, EC 2.3.1.3
   CoA + Octodecanoyl-ACP <=> strcoa + ACP  (cytosol)
   Genes: (peg.1592) or (peg.1714)

284. stearoyl-1-acylglycerol-3-phosphate O-acyltransferase, EC 2.3.1.51
   strcoa + 1-octadecanoyl-sn-glycerol 3-phosphate => CoA + 1,2-dioctadecanoyl-sn-glycerol 3-phosphate  (cytosol)
   Genes: peg.954

285. CDP-diacylglycerol synthetase (n-C18:0), EC 2.7.7.41
   CTP + 1,2-dioctadecanoyl-sn-glycerol 3-phosphate <=> PPi + CDP-1,2-dioctadecanoylglycerol  (cytosol)
   Genes: peg.1657

286. Phosphatidylserine syntase (n-C18:0), EC 2.7.8.8
   L-Serine + CDP-1,2-dioctadecanoylglycerol => CMP + H+ + phosphatidylserine dioctadecanoyl  (cytosol)
   Genes: peg.228

287. Phosphatidylserine decarboxylase (n-C18:0), EC 4.1.1.65
   2 H+ + phosphatidylserine dioctadecanoyl <=> CO2 + phosphatidylethanolamine dioctadecanoyl  (cytosol)
   Genes: peg.230

288. diacylglycerol kinase (n-C18:0), EC 2.7.1.107
   ATP + 1,2-Diacyl-sn-glycerol dioctadecanoyl <=> ADP + 1,2-dioctadecanoyl-sn-glycerol 3-phosphate  (cytosol)
   Genes: peg.2534

289. stearoyl-glycerol-3-phosphate O-acyltransferase, EC 2.3.1.15
   Glycerol-3-phosphate + strcoa => CoA + 1-octadecanoyl-sn-glycerol 3-phosphate  (cytosol)
   Genes: peg.1591 and peg.1810

290. Lysophospholipase L1 (2-acylglycerophosphotidate, n-C18:0) (periplasm), EC 3.1.1.5
   H2O + 1-octadecanoyl-sn-glycerol 3-phosphate <=> H+ + Glycerol-3-phosphate + ocdca  (cytosol)
   Genes: peg.3054

291. Phosphatidylglycerol synthase (n-C16:0), EC 2.7.8.5
   Glycerol-3-phosphate + CDP-1,2-dihexadecanoylglycerol <=> CMP + Phosphatidylglycerophosphate dihexadecanoyl  (cytosol)
   Genes: peg.1695

292. glycerol-3-phosphate acyltransferase (C14:1), EC 2.3.1.15
   Glycerol-3-phosphate + Tetradecenoyl-ACP => ACP + 1-tetradec-7-enoyl-sn-glycerol 3-phosphate  (cytosol)
   Genes: peg.1591 and peg.1810

293. 1-tetradec-7-enoyl-sn-glycerol 3-phosphate O-acyltransferase (n-C14:1), EC 2.3.1.51
   Tetradecenoyl-ACP + 1-tetradec-7-enoyl-sn-glycerol 3-phosphate => ACP + 1,2-ditetradec-7-enoyl-sn-glycerol 3-phosphate  (cytosol)
   Genes: peg.954

294. diacylglycerol kinase (n-C14:1), EC 2.7.1.107
   ATP + 1,2-Diacyl-sn-glycerol ditetradec-7-enoyl <=> ADP + 1,2-ditetradec-7-enoyl-sn-glycerol 3-phosphate  (cytosol)
   Genes: peg.2534

295. CDP-diacylglycerol synthetase (n-C14:1), EC 2.7.7.41
   CTP + 1,2-ditetradec-7-enoyl-sn-glycerol 3-phosphate <=> PPi + CDP-1,2-ditetradec-7-enoylglycerol  (cytosol)
   Genes: peg.1657

296. Phosphatidylserine syntase (n-C14:1), EC 2.7.8.8
   L-Serine + CDP-1,2-ditetradec-7-enoylglycerol => CMP + H+ + phosphatidylserine ditetradec-7-enoyl  (cytosol)
   Genes: peg.228

297. Phosphatidylserine decarboxylase (n-C14:1), EC 4.1.1.65
   2 H+ + phosphatidylserine ditetradec-7-enoyl <=> CO2 + phosphatidylethanolamine ditetradec-7-enoyl  (cytosol)
   Genes: peg.230

298. Phosphatidylglycerol synthase (n-C14:1), EC 2.7.8.5
   Glycerol-3-phosphate + CDP-1,2-ditetradec-7-enoylglycerol <=> CMP + Phosphatidylglycerophosphate ditetradec-7-enoyl  (cytosol)
   Genes: peg.1695

299. Lysophospholipase L1 (2-acylglycerophosphotidate, n-C14:1) (periplasm), EC 3.1.1.5
   H2O + 1-tetradec-7-enoyl-sn-glycerol 3-phosphate <=> H+ + Glycerol-3-phosphate + tetradecenoate  (cytosol)
   Genes: peg.3054

300. glycerol-3-phosphate acyltransferase (C12:0), EC 2.3.1.15
   Glycerol-3-phosphate + Dodecanoyl-ACP => ACP + 1-dodecanoyl-sn-glycerol 3-phosphate  (cytosol)
   Genes: peg.1591 and peg.1810

301. 1-tetradecanoyl-sn-glycerol 3-phosphate O-acyltransferase (n-C12:0), EC 2.3.1.51
   Dodecanoyl-ACP + 1-dodecanoyl-sn-glycerol 3-phosphate => ACP + 1,2-didodecanoyl-sn-glycerol 3-phosphate  (cytosol)
   Genes: peg.954

302. diacylglycerol kinase (n-C12:0), EC 2.7.1.107
   ATP + 1,2-Diacyl-sn-glycerol didodecanoyl <=> ADP + 1,2-didodecanoyl-sn-glycerol 3-phosphate  (cytosol)
   Genes: peg.2534

303. CDP-diacylglycerol synthetase (n-C12:0), EC 2.7.7.41
   CTP + 1,2-didodecanoyl-sn-glycerol 3-phosphate <=> PPi + CDP-1,2-didodecanoylglycerol  (cytosol)
   Genes: peg.1657

304. Phosphatidylserine syntase (n-C12:0), EC 2.7.8.8
   L-Serine + CDP-1,2-didodecanoylglycerol => CMP + H+ + phosphatidylserine didodecanoyl  (cytosol)
   Genes: peg.228

305. Phosphatidylserine decarboxylase (n-C12:0), EC 4.1.1.65
   2 H+ + phosphatidylserine didodecanoyl <=> CO2 + phosphatidylethanolamine didodecanoyl  (cytosol)
   Genes: peg.230

306. Phosphatidylglycerol synthase (n-C16:1), EC 2.7.8.5
   Glycerol-3-phosphate + CDP-1,2-dihexadec-9-enoylglycerol <=> CMP + Phosphatidylglycerophosphate dihexadec-9-enoyl  (cytosol)
   Genes: peg.1695

307. Lysophospholipase L2 (2-acylglycerophosphotidate, n-C14:1), EC 3.1.1.5
   H2O + 2-tetradec-7-enoyl-sn-glycerol 3-phosphate <=> H+ + Glycerol-3-phosphate + tetradecenoate  (cytosol)
   Genes: peg.3054

308. glycerol-3-phosphate acyltransferase (C18:0), EC 2.3.1.15
   Glycerol-3-phosphate + Octadecanoyl-ACP => ACP + 1-octadecanoyl-sn-glycerol 3-phosphate  (cytosol)
   Genes: peg.1591 and peg.1810

309. 1-octadecanoyl-sn-glycerol 3-phosphate O-acyltransferase (n-C18:0), EC 2.3.1.51
   Octadecanoyl-ACP + 1-octadecanoyl-sn-glycerol 3-phosphate => ACP + 1,2-dioctadecanoyl-sn-glycerol 3-phosphate  (cytosol)
   Genes: peg.954

310. glycerol-3-phosphate transport in via proton symport
   H+ [extracellular] + Glycerol-3-phosphate [extracellular] <=> H+ [cytosol] + Glycerol-3-phosphate [cytosol]
   Genes: peg.215

311. Phosphatidylglycerol synthase (n-C18:1), EC 2.7.8.5
   Glycerol-3-phosphate + CDP-1,2-dioctadec-11-enoylglycerol <=> CMP + Phosphatidylglycerophosphate dioctadec-11-enoyl  (cytosol)
   Genes: peg.1695

312. Lysophospholipase L2 (2-acylglycerophosphotidate, n-C12:0), EC 3.1.1.5
   H2O + 2-dodecanoyl-sn-glycerol 3-phosphate <=> H+ + Glycerol-3-phosphate + ddca  (cytosol)
   Genes: peg.3054

313. glycerol-3-phosphate acyltransferase (C16:1), EC 2.3.1.15
   Glycerol-3-phosphate + Hexadecenoyl-ACP => ACP + 1-hexadec-9-enoyl-sn-glycerol 3-phosphate  (cytosol)
   Genes: peg.1591 and peg.1810

314. 1-hexadec-7-enoyl-sn-glycerol 3-phosphate O-acyltransferase (n-C16:1), EC 2.3.1.51
   Hexadecenoyl-ACP + 1-hexadec-9-enoyl-sn-glycerol 3-phosphate => ACP + 1,2-dihexadec-9-enoyl-sn-glycerol 3-phosphate  (cytosol)
   Genes: peg.954

315. diacylglycerol kinase (n-C16:1), EC 2.7.1.107
   ATP + 1,2-Diacyl-sn-glycerol dihexadec-9-enoyl <=> ADP + 1,2-dihexadec-9-enoyl-sn-glycerol 3-phosphate  (cytosol)
   Genes: peg.2534

316. CDP-diacylglycerol synthetase (n-C16:1), EC 2.7.7.41
   CTP + 1,2-dihexadec-9-enoyl-sn-glycerol 3-phosphate <=> PPi + CDP-1,2-dihexadec-9-enoylglycerol  (cytosol)
   Genes: peg.1657

317. Phosphatidylserine syntase (n-C16:1), EC 2.7.8.8
   L-Serine + CDP-1,2-dihexadec-9-enoylglycerol => CMP + H+ + phosphatidylserine dihexadec-9-enoyl  (cytosol)
   Genes: peg.228

318. Phosphatidylserine decarboxylase (n-C16:1), EC 4.1.1.65
   2 H+ + phosphatidylserine dihexadec-9-enoyl <=> CO2 + phosphatidylethanolamine dihexadec-9enoyl  (cytosol)
   Genes: peg.230

319. Lysophospholipase L2 (2-acylglycerophosphotidate, n-C16:1), EC 3.1.1.5
   H2O + 2-hexadec-9-enoyl-sn-glycerol 3-phosphate <=> H+ + Glycerol-3-phosphate + hexadecenoate  (cytosol)
   Genes: peg.3054

320. Lysophospholipase L1 (2-acylglycerophosphotidate, n-C18:1) (periplasm), EC 3.1.1.5
   H2O + 1-octadec-11-enoyl-sn-glycerol 3-phosphate <=> H+ + Glycerol-3-phosphate + octadecenoate  (cytosol)
   Genes: peg.3054

321. glycerol-3-phosphate acyltransferase (C18:1), EC 2.3.1.15
   Glycerol-3-phosphate + Octadecenoyl-ACP => ACP + 1-octadec-11-enoyl-sn-glycerol 3-phosphate  (cytosol)
   Genes: peg.1591 and peg.1810

322. 1-octadec-7-enoyl-sn-glycerol 3-phosphate O-acyltransferase (n-C18:1), EC 2.3.1.51
   Octadecenoyl-ACP + 1-octadec-11-enoyl-sn-glycerol 3-phosphate => ACP + 1,2-dioctadec-11-enoyl-sn-glycerol 3-phosphate  (cytosol)
   Genes: peg.954

323. CDP-diacylglycerol synthetase (n-C18:1), EC 2.7.7.41
   CTP + 1,2-dioctadec-11-enoyl-sn-glycerol 3-phosphate <=> PPi + CDP-1,2-dioctadec-11-enoylglycerol  (cytosol)
   Genes: peg.1657

324. Phosphatidylserine syntase (n-C18:1), EC 2.7.8.8
   L-Serine + CDP-1,2-dioctadec-11-enoylglycerol => CMP + H+ + phosphatidylserine dioctadec-11-enoyl  (cytosol)
   Genes: peg.228

325. Phosphatidylserine decarboxylase (n-C18:1), EC 4.1.1.65
   2 H+ + phosphatidylserine dioctadec-11-enoyl <=> CO2 + phosphatidylethanolamine dioctadec-11-enoyl  (cytosol)
   Genes: peg.230

326. diacylglycerol kinase (n-C18:1), EC 2.7.1.107
   ATP + 1,2-Diacyl-sn-glycerol dioctadec-11-enoyl <=> ADP + 1,2-dioctadec-11-enoyl-sn-glycerol 3-phosphate  (cytosol)
   Genes: peg.2534

327. Lysophospholipase L1 (2-acylglycerophosphoglycerol, n-C18:1) (periplasm), EC 3.1.1.5
   H2O + 1-Acyl-sn-glycero-3-phosphoglycerol octadec-11-enoyl <=> H+ + Glycerophosphoglycerol + octadecenoate  (cytosol)
   Genes: peg.3054

328. Lysophospholipase L1 (2-acylglycerophosphoglycerol, n-C16:1) (periplasm), EC 3.1.1.5
   H2O + 1-Acyl-sn-glycero-3-phosphoglycerol hexadec-9-enoyl <=> H+ + Glycerophosphoglycerol + hexadecenoate  (cytosol)
   Genes: peg.3054